One subsystem of AGORA 1.03 Clostridium bifermentans ATCC 19299, a genome-scale metabolic model of Clostridium bifermentans ATCC 19299: 11 reactions and 10 genes.

reaction | equation | compartment | EC | gene rule | PMID
adenylsuccinate lyase | N6-(1,2-Dicarboxyethyl)-AMP <-> AMP + Fumarate | cytosol | 4.3.2.2 | g.208271.CDS.941 or g.208271.CDS.941 | -
adenylosuccinate lyase | (S)-2-[5-Amino-1-(5-phospho-D-ribosyl)imidazole-4-carboxamido]succinate <-> 5-Amino-1-(5-Phospho-D-ribosyl)imidazole-4-carboxamide + Fumarate | cytosol | 4.3.2.2 | g.208271.CDS.941 or g.208271.CDS.941 | -
Phosphoribosylaminoimidazolecarboxamide Formyltransferase | 10-Formyltetrahydrofolate + 5-Amino-1-(5-Phospho-D-ribosyl)imidazole-4-carboxamide <-> 5-Formamido-1-(5-phospho-D-ribosyl)imidazole-4-carboxamide + 5,6,7,8-Tetrahydrofolate | cytosol | 2.1.2.3 | g.208271.CDS.757 and g.208271.CDS.757 | -
IMP Cyclohydrolase | H2O + IMP <-> 5-Formamido-1-(5-phospho-D-ribosyl)imidazole-4-carboxamide | cytosol | 2.1.2.3, 3.5.4.10 | g.208271.CDS.757 and g.208271.CDS.757 | -
Glutamine Phosphoribosyldiphosphate Amidotransferase | L-glutamine + H2O + 5-Phospho-alpha-D-ribose 1-diphosphate -> L-glutamate(1-) + Diphosphate + 5-Phospho-beta-D-ribosylamine | cytosol | 2.4.2.14 | g.208271.CDS.866 or g.208271.CDS.3283 | -
phosphoribosylglycinamide synthetase | ATP + Glycine + 5-Phospho-beta-D-ribosylamine -> ADP + N1-(5-Phospho-D-ribosyl)glycinamide + H+ + phosphate | cytosol | - | g.208271.CDS.131 | -
phosphoribosylglycinamide formyltransferase, irreversible | 10-Formyltetrahydrofolate + N1-(5-Phospho-D-ribosyl)glycinamide -> N2-Formyl-N1-(5-phospho-D-ribosyl)glycinamide + H+ + 5,6,7,8-Tetrahydrofolate | cytosol | - | g.208271.CDS.985 or g.208271.CDS.985 | -
Phosphoribosylformylglycinamidine Synthase | ATP + N2-Formyl-N1-(5-phospho-D-ribosyl)glycinamide + L-glutamine + H2O -> ADP + 2-(Formamido)-N1-(5-phospho-D-ribosyl)acetamidine + L-glutamate(1-) + H+ + phosphate | cytosol | 6.3.5.3 | g.208271.CDS.923 and unknown gene and g.208271.CDS.923 | -
phosphoribosylaminoimidazole synthase | ATP + 2-(Formamido)-N1-(5-phospho-D-ribosyl)acetamidine -> ADP + 5-amino-1-(5-phospho-D-ribosyl)imidazole + 2 H+ + phosphate | cytosol | 6.3.3.1 | g.208271.CDS.103 or g.208271.CDS.103 | -
Phosphoribosylaminoimidazole carboxylase | 5-amino-1-(5-phospho-D-ribosyl)imidazole + ATP + Bicarbonate -> 5-amino-1-(5-phospho-D-ribosyl)imidazole-4-carboxylate + ADP + H+ + phosphate | cytosol | - | g.208271.CDS.122 and unknown gene | -
phosphoribosylaminoimidazolesuccinocarboxamide synthase | 5-amino-1-(5-phospho-D-ribosyl)imidazole-4-carboxylate + L-aspartate(1-) + ATP -> (S)-2-[5-Amino-1-(5-phospho-D-ribosyl)imidazole-4-carboxamido]succinate + ADP + H+ + phosphate | cytosol | 6.3.2.6 | g.208271.CDS.252 or g.208271.CDS.103 | -

Subsystem: Purine synthesis